glycogen biosynthesis III (from alpha-maltose 1-phosphate) in an organism or community that the file does not name
Subsystem of BU (cumbof/muODE), a genome-scale metabolic model of an organism or community that the file does not name. It holds 7 reactions and 2 genes.

1. alpha-D-Glucose 1-phosphate 1,6-phosphomutase (rxn00704_c0), EC 5.4.2.2
   Glucose-1-phosphate ⇌ D-glucose-6-phosphate  (cytosol)
   Genes: CP102263_1_3243
   KEGG R08639; MetaNetX MNXR102548

2. D-Ribose 1,5-phosphomutase (rxn00778_c0), EC 5.4.2.2
   Ribose 1-phosphate ⇌ ribose-5-phosphate  (cytosol)
   Genes: CP102263_1_3243
   MetaNetX MNXR106810

3. alpha-D-Hexose 1-phosphate 1,6-phosphomutase (rxn02379_c0), EC 5.4.2.2
   alpha-D-Hexose 1-phosphate ⇌ alpha-D-Hexose 6-phosphate  (cytosol)
   Genes: CP102263_1_3243
   KEGG R03319; MetaNetX MNXR108091

4. 1,4-alpha-glucan branching enzyme (glycogen -> bglycogen) (rxn08605_c0), EC 2.4.1.18
   branching glycogen → Glycogen  (cytosol)
   Genes: CP102263_1_2911

5. 1,4-alpha-glucan branching enzyme (rxn09399_c0), EC 2.4.1.18
   Amylose ⇌ Glycogen  (cytosol)
   Genes: CP102263_1_2911

6. alpha-D-glucose 1,6-phosphomutase (rxn12204_c0), EC 5.4.2.2
   Glucose-1-phosphate ⇌ beta-D-Glucose 6-phosphate  (cytosol)
   Genes: CP102263_1_3243

7. D-Ribose 1,5-phosphomutase (rxn15115_c0), EC 5.4.2.2
   Ribose 1-phosphate ⇌ alpha-D-Ribose 5-phosphate  (cytosol)
   Genes: CP102263_1_3243

Genes: CP102263_1_3243, CP102263_1_2911